Aminoacyl-tRNA biosynthesis in Rikenella microfusus (metagenomic species pangenome msp_0711c)
Subsystem of Gut microbiome atlas model msp_0711c, a genome-scale metabolic model of Rikenella microfusus (metagenomic species pangenome msp_0711c). It holds 18 reactions.
The model file names no subsystems; reactions are grouped by the subsystem or pathway that their identifiers have in BiGG, VMH, KEGG or MetaCyc, so a group may be only a fragment of its pathway.

- ATP + H+ + L-Tyrosine + tRNA(Tyr) -> PPi + AMP + L-Tyrosyl-tRNA(Tyr) in the cytosol. L-Tyrosine:tRNA(Tyr) ligase (AMP-forming) (EC 6.1.1.1), no gene assigned.
- ATP + L-Alanine + H+ + tRNA(Ala) -> PPi + AMP + L-Alanyl-tRNA in the cytosol. L-Alanine:tRNA(Ala) ligase (AMP-forming) (EC 6.1.1.7), no gene assigned.
- ATP + L-Arginine + H+ + tRNA(Arg) -> PPi + AMP + L-Arginyl-tRNA in the cytosol. L-Arginine:tRNA(Arg) ligase (AMP-forming) (EC 6.1.1.19), no gene assigned.
- ATP + H+ + L-Asparagine + tRNA(Asn) -> PPi + AMP + Asn-tRNA(Asn) in the cytosol. L-Asparagine:tRNA(Asn) ligase (AMP-forming) (EC 6.1.1.22), no gene assigned.
- ATP + H+ + L-Cysteine + tRNA(Cys) -> PPi + AMP + L-Cysteinyl-tRNA(Cys) in the cytosol. L-Cysteine:tRNA(Cys) ligase (AMP-forming) (EC 6.1.1.16), no gene assigned.
- ATP + L-Glutamine + H+ + tRNA(Gln) -> PPi + AMP + Gln-tRNA(Gln) in the cytosol. L-Glutamine:tRNA(Gln) ligase (AMP-forming) (EC 6.1.1.18), no gene assigned.
- ATP + Glycine + H+ + tRNA(Gly) -> PPi + AMP + Glycyl-tRNA(Gly) in the cytosol. Glycine:tRNA(Gly) ligase (AMP-forming) (EC 6.1.1.14), no gene assigned.
- ATP + H+ + L-Histidine + tRNA(His) -> PPi + AMP + L-Histidyl-tRNA(His) in the cytosol. L-Histidine:tRNA(His) ligase (AMP-forming) (EC 6.1.1.21), no gene assigned.
- ATP + H+ + L-Isoleucine + tRNA(Ile) -> PPi + AMP + L-Isoleucyl-tRNA(Ile) in the cytosol. L-Isoleucine:tRNA(Ile) ligase (AMP-forming) (EC 6.1.1.5), no gene assigned.
- ATP + H+ + L-Leucine + tRNA(Leu) -> PPi + AMP + L-Leucyl-tRNA in the cytosol. L-Leucine:tRNA(Leu) ligase (AMP-forming) (EC 6.1.1.4), no gene assigned.
- ATP + L-Methionine + H+ + tRNA(Met) -> PPi + AMP + L-Methionyl-tRNA in the cytosol. L-Methionine:tRNAMet ligase (AMP-forming) (EC 6.1.1.10), no gene assigned.
- ATP + L-Phenylalanine + H+ + tRNA(Phe) -> PPi + AMP + L-Phenylalanyl-tRNA(Phe) in the cytosol. L-Phenylalanine:tRNA(Ala) ligase (AMP-forming) (EC 6.1.1.20), no gene assigned.
- ATP + H+ + L-Proline + tRNA(Pro) -> PPi + AMP + L-Prolyl-tRNA(Pro) in the cytosol. L-Proline:tRNA(Pro) ligase (AMP-forming) (EC 6.1.1.15), no gene assigned.
- ATP + L-Serine + tRNA(Ser) -> PPi + AMP + L-Seryl-tRNA(Ser) in the cytosol. L-Serine:tRNA(Ser) ligase (AMP-forming) (EC 6.1.1.11), no gene assigned.
- ATP + L-Threonine + tRNA(Thr) -> PPi + AMP + L-Threonyl-tRNA(Thr) in the cytosol. L-Threonine:tRNA(Thr) ligase (AMP-forming) (EC 6.1.1.3), no gene assigned.
- ATP + L-Tryptophan + H+ + tRNA(Trp) -> PPi + AMP + L-Tryptophanyl-tRNA(Trp) in the cytosol. L-Tryptophan -tRNA(Trp) ligase (AMP-forming) (EC 6.1.1.2), no gene assigned.
- ATP + H+ + L-Valine + tRNA(Val) -> PPi + AMP + L-Valyl-tRNA(Val) in the cytosol. L-Valine:tRNAVal ligase (AMP-forming) (EC 6.1.1.9), no gene assigned.
- ATP + L-Aspartate + H+ + tRNA(Asp) -> PPi + AMP + L-Aspartyl-tRNA(Asp) in the cytosol. L-Aspartate:tRNA(Asp) ligase (AMP-forming) (EC 6.1.1.12, 6.1.1.23), no gene assigned.